Pathway: Cationic antimicrobial peptide (CAMP) resistance - Neisseria meningitidis alpha14 (cnl strain)
KEGG pathway nmi01503
Organism: Neisseria meningitidis alpha14 (cnl strain) (Prokaryotes > Bacteria > Betaproteobacteria > Neisseria)
Projected from a reference pathway through KEGG orthologs, so not all of it need apply to this organism.
Class: Human Diseases > Drug resistance: antimicrobial

## Interactions and regulation (reference wiring, genes placed by orthology)
  Key: -> activation, -| inhibition, => induced expression, =| repressed expression, --- binding, -+- dissociation, ..> indirect effect, -/- lost interaction, ... state change.
  mtrC --- mtrD
  the complex of mtrC + mtrD --- natC
  lpxA -> KDO2-lipid A

## Genes
  NMO_1456: putative membrane protein [K03760; EC 2.7.8.43]
  NMO_0888: putative N-acetylmuramoyl-L-alanine amidase [K01448; EC 3.5.1.28]
  amiC (NMO_1585): N-acetylmuramoyl-L-alanine amidase [K01448; EC 3.5.1.28]
  NMO_0414: periplasmic serine protease [K04771; EC 3.4.21.107]
  dsbA (NMO_1633): thiol:disulfide interchange protein DsbA [K03673; EC 1.8.4.15]
  NMO_1743: putative thiol:disulfide interchange protein DsbA [K03673; EC 1.8.4.15]
  NMO_1761: thiol:disulfide interchange protein DsbA [K03673; EC 1.8.4.15]
  ppiA (NMO_1106): putative peptidyl-prolyl cis-trans isomerase A [K03767; EC 5.2.1.8]
  mtrC (NMO_1532): membrane fusion protein [K03585]
  mtrD (NMO_1531): putative efflux system transmembrane protein [K18138]
  natC (NMO_1555): putative outer membrane protein [K12340]
  lpxA (NMO_1860): acyl-UDP-N-acetylglucosamine O-acyltransferase [K00677; EC 2.3.1.129]
